Selenocompound metabolism in Prevotella ruminicola (strain ATCC 19189 / JCM 8958 / 23)
Subsystem of Path2Models BMID000000141980, a genome-scale metabolic model of Prevotella ruminicola (strain ATCC 19189 / JCM 8958 / 23). It holds 7 reactions and 5 genes.
The model assigns no subsystems; reactions are grouped by the KEGG pathway of their KEGG reaction, so a group may be only a fragment of its pathway. Arrows are two-way because the pipeline did not curate directions.

1. Hydrogen selenide:NADP+ oxidoreductase, EC 1.8.1.2, 1.8.1.9
   2 H(+) + 3 H2O + 3 NADP(+) + hydrogen selenide ⇌ 5 H(+) + selenous acid + 3 NADPH  (intracellular)
   Genes: trxB

2. Selenomethionine:tRNAMet ligase (AMP-forming), EC 6.1.1.10
   diphosphate(3-) + AMP + Sem-tRNA(Met) ⇌ L-selenomethionine + ATP + tRNA(Met)  (intracellular)
   Genes: metG

3. 5-methyltetrahydropteroyltri-L-glutamate:L-selenohomocysteine Se-methyltransferase, EC 2.1.1.13, 2.1.1.14
   5 H(+) + L-selenomethionine + tetrahydropteroyltri-L-glutamate(4-) ⇌ 5 H(+) + selenohomocysteine + 5-methyltetrahydropteroyltri-L-glutamate(4-)  (intracellular)
   Genes: metH

4. Selenocystathionine L-homocysteine-lyase (deaminating), EC 4.4.1.8
   2 H(+) + NH4(+) + pyruvate + selenohomocysteine ⇌ 2 H(+) + L-selenocystathionine + H2O  (intracellular)
   Genes: PRU_RS11895

5. L-selenocysteine selenide-lyase (L-alanine-forming), EC 4.4.1.16
   H(+) + L-alanine zwitterion + an oxidized electron acceptor + hydrogen selenide ⇌ AH2 + L-selenocysteine zwitterion  (intracellular)
   Genes: PRU_RS12230

6. Se-methyl-L-selenocysteine methaneselenol-lyase (deaminating; pyruvate-forming), EC 4.4.1.16
   H2O + Se-methyl-L-selenocysteine zwitterion ⇌ NH4(+) + pyruvate + methylselenol  (intracellular)
   Genes: PRU_RS12230

7. methaneselenol:NADP+ oxidoreductase, EC 1.8.1.9
   2 H2O + 2 NADP(+) + methylselenol ⇌ 2 H(+) + Methylselenic acid + 2 NADPH  (intracellular)
   Genes: trxB